# Metabolic pathways - Escherichia coli 55989 (EAEC) (part 2 of 10)
KEGG pathway eck01100
Organism: Escherichia coli 55989 (EAEC) (Prokaryotes > Bacteria > Enterobacteria > Escherichia)
Projected from a reference pathway through KEGG orthologs, so not all of it need apply to this organism.

Pentose phosphate pathway (Pentose phosphate cycle) (module M00004, complete in this genome):
1. beta-D-Glucose 6-phosphate <=> D-Glucono-1,5-lactone 6-phosphate. beta-D-Glucose 6-phosphate + NADP+ <=> D-Glucono-1,5-lactone 6-phosphate + NADPH + H+ (R02736, EC 1.1.1.363, 1.1.1.49). Catalysed by glucose-6-phosphate 1-dehydrogenase: zwf (EC55989_2030). Alternatively: beta-D-Glucose 6-phosphate + NAD+ <=> D-Glucono-1,5-lactone 6-phosphate + NADH + H+ (R10907, EC 1.1.1.363). Catalysed by glucose-6-phosphate 1-dehydrogenase: zwf.
2. D-Glucono-1,5-lactone 6-phosphate <=> 6-Phospho-D-gluconate. D-Glucono-1,5-lactone 6-phosphate + H2O <=> 6-Phospho-D-gluconate (R02035, EC 3.1.1.31). Catalysed by 6-phosphogluconolactonase: pgl (EC55989_0747).
3. 6-Phospho-D-gluconate <=> D-Ribulose 5-phosphate. 6-Phospho-D-gluconate + NADP+ <=> D-Ribulose 5-phosphate + CO2 + NADPH + H+ (R01528, EC 1.1.1.44). Catalysed by 6-phosphogluconate dehydrogenase: gnd (EC55989_2288). Alternatively: 6-Phospho-D-gluconate + NAD+ <=> D-Ribulose 5-phosphate + CO2 + NADH + H+ (R10221, EC 1.1.1.343). Catalysed by 6-phosphogluconate dehydrogenase: gnd.
4. D-Ribulose 5-phosphate <=> D-Xylulose 5-phosphate (R01529, EC 5.1.3.1). Catalysed by ribulose-phosphate 3-epimerase: rpe (EC55989_3791).
5. From the product of step 3: D-Ribulose 5-phosphate <=> D-Ribose 5-phosphate. D-Ribose 5-phosphate <=> D-Ribulose 5-phosphate (R01056, EC 5.3.1.6). Catalysed by ribose 5-phosphate isomerase A: rpiA (EC55989_3202); ribose 5-phosphate isomerase B: EC55989_4580.
6. D-Ribose 5-phosphate + D-Xylulose 5-phosphate <=> Sedoheptulose 7-phosphate + D-Glyceraldehyde 3-phosphate. Sedoheptulose 7-phosphate + D-Glyceraldehyde 3-phosphate <=> D-Ribose 5-phosphate + D-Xylulose 5-phosphate (R01641, EC 2.2.1.1). Catalysed by transketolase: tktB (EC55989_2745), tktA (EC55989_3227).
7. Sedoheptulose 7-phosphate + D-Glyceraldehyde 3-phosphate <=> D-Erythrose 4-phosphate + D-Fructose 6-phosphate (R08575, EC 2.2.1.2). Catalysed by transaldolase: talB (EC55989_0009), talA (EC55989_2744).
8. D-Erythrose 4-phosphate + D-Xylulose 5-phosphate <=> D-Fructose 6-phosphate + D-Glyceraldehyde 3-phosphate. D-Fructose 6-phosphate + D-Glyceraldehyde 3-phosphate <=> D-Erythrose 4-phosphate + D-Xylulose 5-phosphate (R01067, EC 2.2.1.1). Catalysed by transketolase: tktB, tktA.
9. D-Fructose 6-phosphate <=> alpha-D-Glucose 6-phosphate. alpha-D-Glucose 6-phosphate <=> D-Fructose 6-phosphate (R13199, EC 5.3.1.9). Catalysed by glucose-6-phosphate isomerase: pgi (EC55989_4513).
10. alpha-D-Glucose 6-phosphate <=> beta-D-Glucose 6-phosphate (R02739, EC 5.1.3.15, 5.3.1.9). Catalysed by glucose-6-phosphate 1-epimerase: yeaD (EC55989_1949); glucose-6-phosphate isomerase: pgi.

Valine/isoleucine biosynthesis, pyruvate => valine / 2-oxobutanoate => isoleucine (module M00019, complete in this genome):
1. Pyruvate <=> (S)-2-Acetolactate. (S)-2-Acetolactate + CO2 <=> 2 Pyruvate (R00226, EC 2.2.1.6). Catalysed by acetolactate synthase I/II/III large subunit: ilvI (EC55989_0074), ilvB (EC55989_4139), ilvG (EC55989_4240); acetolactate synthase I/III small subunit: ilvH (EC55989_0075), ilvN (EC55989_4138); acetolactate synthase II small subunit: ilvM (EC55989_4241).
2. (S)-2-Acetolactate <=> 3-Hydroxy-3-methyl-2-oxobutanoic acid (R05071, EC 1.1.1.86). Catalysed by ketol-acid reductoisomerase: ilvC (EC55989_4246).
3. 3-Hydroxy-3-methyl-2-oxobutanoic acid => (R)-2,3-Dihydroxy-3-methylbutanoate. (R)-2,3-Dihydroxy-3-methylbutanoate + NADP+ <=> 3-Hydroxy-3-methyl-2-oxobutanoic acid + NADPH + H+ (R04440, EC 1.1.1.86). Catalysed by ketol-acid reductoisomerase: ilvC.
* Alternative to steps 2-3: (S)-2-Acetolactate => (R)-2,3-Dihydroxy-3-methylbutanoate. (R)-2,3-Dihydroxy-3-methylbutanoate + NADP+ <=> (S)-2-Acetolactate + NADPH + H+ (R04439, EC 1.1.1.86). Catalysed by ketol-acid reductoisomerase: ilvC.
4. (R)-2,3-Dihydroxy-3-methylbutanoate <=> 3-Methyl-2-oxobutanoic acid. (R)-2,3-Dihydroxy-3-methylbutanoate <=> 3-Methyl-2-oxobutanoic acid + H2O (R04441, EC 4.2.1.9). Catalysed by dihydroxy-acid dehydratase: ilvD (EC55989_4243).
5. 3-Methyl-2-oxobutanoic acid <=> L-Valine. L-Valine + 2-Oxoglutarate <=> 3-Methyl-2-oxobutanoic acid + L-Glutamate (R01214, EC 2.6.1.42). Catalysed by branched-chain amino acid aminotransferase: ilvE (EC55989_4242).
6. New starting compound: 2-Oxobutanoate <=> (S)-2-Aceto-2-hydroxybutanoate. Pyruvate + 2-Oxobutanoate <=> (S)-2-Aceto-2-hydroxybutanoate + CO2 (R08648, EC 2.2.1.6). Catalysed by acetolactate synthase I/II/III large subunit: ilvI, ilvB, ilvG; acetolactate synthase I/III small subunit: ilvH, ilvN; acetolactate synthase II small subunit: ilvM.
7. (S)-2-Aceto-2-hydroxybutanoate <=> (R)-3-Hydroxy-3-methyl-2-oxopentanoate (R05069, EC 1.1.1.86). Catalysed by ketol-acid reductoisomerase: ilvC.
8. (R)-3-Hydroxy-3-methyl-2-oxopentanoate => (R)-2,3-Dihydroxy-3-methylpentanoate. (R)-2,3-Dihydroxy-3-methylpentanoate + NADP+ <=> (R)-3-Hydroxy-3-methyl-2-oxopentanoate + NADPH + H+ (R05068, EC 1.1.1.86). Catalysed by ketol-acid reductoisomerase: ilvC.
9. (R)-2,3-Dihydroxy-3-methylpentanoate <=> (S)-3-Methyl-2-oxopentanoic acid. (R)-2,3-Dihydroxy-3-methylpentanoate <=> (S)-3-Methyl-2-oxopentanoic acid + H2O (R05070, EC 4.2.1.9). Catalysed by dihydroxy-acid dehydratase: ilvD.
10. (S)-3-Methyl-2-oxopentanoic acid <=> L-Isoleucine. L-Isoleucine + 2-Oxoglutarate <=> (S)-3-Methyl-2-oxopentanoic acid + L-Glutamate (R02199, EC 2.6.1.42). Catalysed by branched-chain amino acid aminotransferase: ilvE.

Heme biosynthesis, plants and bacteria, glutamate => heme (module M00121, complete in this genome):
1. L-Glutamate <=> L-Glutamyl-tRNA(Glu). tRNA(Glu) + L-Glutamate + ATP <=> L-Glutamyl-tRNA(Glu) + Diphosphate + AMP (R05578, EC 6.1.1.17). Catalysed by glutamyl-tRNA synthetase: gltX (EC55989_2693).
2. L-Glutamyl-tRNA(Glu) <=> (S)-4-Amino-5-oxopentanoate. L-Glutamyl-tRNA(Glu) + NADPH + H+ <=> (S)-4-Amino-5-oxopentanoate + tRNA(Glu) + NADP+ (R04109, EC 1.2.1.70). Catalysed by glutamyl-tRNA reductase: hemA (EC55989_1306).
3. (S)-4-Amino-5-oxopentanoate <=> 5-Aminolevulinate. 5-Aminolevulinate <=> (S)-4-Amino-5-oxopentanoate (R02272, EC 5.4.3.8). Catalysed by glutamate-1-semialdehyde 2,1-aminomutase: hemL (EC55989_0148).
4. 5-Aminolevulinate <=> Porphobilinogen. 2 5-Aminolevulinate <=> Porphobilinogen + 2 H2O (R00036, EC 4.2.1.24). Catalysed by porphobilinogen synthase: hemB (EC55989_0376).
5. Porphobilinogen <=> Hydroxymethylbilane. 4 Porphobilinogen + H2O <=> Hydroxymethylbilane + 4 Ammonia (R00084, EC 2.5.1.61). Catalysed by hydroxymethylbilane synthase: hemC (EC55989_4275).
6. Hydroxymethylbilane <=> Uroporphyrinogen III. Hydroxymethylbilane <=> Uroporphyrinogen III + H2O (R03165, EC 4.2.1.75). Catalysed by uroporphyrinogen-III synthase: hemD (EC55989_4274).
7. Uroporphyrinogen III <=> Coproporphyrinogen III. Uroporphyrinogen III <=> Coproporphyrinogen III + 4 CO2 (R03197, EC 4.1.1.37). Catalysed by uroporphyrinogen decarboxylase: hemE (EC55989_4482).
8. Coproporphyrinogen III <=> Protoporphyrinogen IX. Coproporphyrinogen III + Oxygen <=> Protoporphyrinogen IX + 2 CO2 + 2 H2O (R03220, EC 1.3.3.3). Catalysed by coproporphyrinogen III oxidase: hemF (EC55989_2725). Alternatively: Coproporphyrinogen III + 2 S-Adenosyl-L-methionine <=> Protoporphyrinogen IX + 2 CO2 + 2 L-Methionine + 2 5'-Deoxyadenosine (R06895, EC 1.3.98.3). Catalysed by oxygen-independent coproporphyrinogen III oxidase: hemN (EC55989_4342).
9. Protoporphyrinogen IX <=> Protoporphyrin. Protoporphyrinogen IX + 3 Quinone <=> Protoporphyrin + 3 Hydroquinone (R09489, EC 1.3.5.3). Catalysed by menaquinone-dependent protoporphyrinogen oxidase: hemG (EC55989_4325).
10. Protoporphyrin <=> Heme. Protoporphyrin + Fe2+ <=> Heme + 2 H+ (R00310, EC 4.98.1.1). Catalysed by protoporphyrin/coproporphyrin ferrochelatase: hemH (EC55989_0488).

Histidine biosynthesis, PRPP => histidine (module M00026, complete in this genome):
1. 5-Phospho-alpha-D-ribose 1-diphosphate <=> 1-(5-Phospho-D-ribosyl)-ATP. 1-(5-Phospho-D-ribosyl)-ATP + Diphosphate <=> ATP + 5-Phospho-alpha-D-ribose 1-diphosphate (R01071, EC 2.4.2.17). Catalysed by ATP phosphoribosyltransferase: hisG (EC55989_2278).
2. 1-(5-Phospho-D-ribosyl)-ATP <=> Phosphoribosyl-AMP. 1-(5-Phospho-D-ribosyl)-ATP + H2O <=> Phosphoribosyl-AMP + Diphosphate (R04035, EC 3.6.1.31). Catalysed by phosphoribosyl-AMP cyclohydrolase / phosphoribosyl-ATP pyrophosphohydrolase: hisI (EC55989_2285).
3. Phosphoribosyl-AMP <=> 5-(5-Phospho-D-ribosylaminoformimino)-1-(5-phosphoribosyl)-imidazole-4-carboxamide. Phosphoribosyl-AMP + H2O <=> 5-(5-Phospho-D-ribosylaminoformimino)-1-(5-phosphoribosyl)-imidazole-4-carboxamide (R04037, EC 3.5.4.19). Catalysed by phosphoribosyl-AMP cyclohydrolase / phosphoribosyl-ATP pyrophosphohydrolase: hisI.
4. 5-(5-Phospho-D-ribosylaminoformimino)-1-(5-phosphoribosyl)-imidazole-4-carboxamide <=> N-(5'-Phospho-D-1'-ribulosylformimino)-5-amino-1-(5''-phospho-D-ribosyl)-4-imidazolecarboxamide (R04640, EC 5.3.1.16). Catalysed by phosphoribosylformimino-5-aminoimidazole carboxamide ribotide isomerase: hisA (EC55989_2283).
5. N-(5'-Phospho-D-1'-ribulosylformimino)-5-amino-1-(5''-phospho-D-ribosyl)-4-imidazolecarboxamide <=> D-erythro-1-(Imidazol-4-yl)glycerol 3-phosphate. N-(5'-Phospho-D-1'-ribulosylformimino)-5-amino-1-(5''-phospho-D-ribosyl)-4-imidazolecarboxamide + L-Glutamine <=> D-erythro-1-(Imidazol-4-yl)glycerol 3-phosphate + 1-(5'-Phosphoribosyl)-5-amino-4-imidazolecarboxamide + L-Glutamate (R04558, EC 4.3.2.10). Catalysed by imidazole glycerol-phosphate synthase subunit HisF: hisF (EC55989_2284); imidazole glycerol-phosphate synthase subunit HisH: hisH (EC55989_2282).
6. D-erythro-1-(Imidazol-4-yl)glycerol 3-phosphate <=> 3-(Imidazol-4-yl)-2-oxopropyl phosphate. D-erythro-1-(Imidazol-4-yl)glycerol 3-phosphate <=> 3-(Imidazol-4-yl)-2-oxopropyl phosphate + H2O (R03457, EC 4.2.1.19). Catalysed by imidazoleglycerol-phosphate dehydratase / histidinol-phosphatase: hisB (EC55989_2281).
7. 3-(Imidazol-4-yl)-2-oxopropyl phosphate <=> L-Histidinol phosphate. L-Histidinol phosphate + 2-Oxoglutarate <=> 3-(Imidazol-4-yl)-2-oxopropyl phosphate + L-Glutamate (R03243, EC 2.6.1.9). Catalysed by histidinol-phosphate aminotransferase: hisC (EC55989_2280).
8. L-Histidinol phosphate <=> L-Histidinol. L-Histidinol phosphate + H2O <=> L-Histidinol + Orthophosphate (R03013, EC 3.1.3.15). Catalysed by imidazoleglycerol-phosphate dehydratase / histidinol-phosphatase: hisB.
9. L-Histidinol <=> L-Histidinal. L-Histidinol + NAD+ <=> L-Histidinal + NADH + H+ (R03012, EC 1.1.1.23). Catalysed by histidinol dehydrogenase: hisD (EC55989_2279).
10. L-Histidinal <=> L-Histidine. L-Histidinal + H2O + NAD+ <=> L-Histidine + NADH + H+ (R01163, EC 1.1.1.23). Catalysed by histidinol dehydrogenase: hisD.

KDO2-lipid A biosynthesis, Raetz pathway, LpxL-LpxM type (module M00060, complete in this genome):
1. UDP-N-acetyl-alpha-D-glucosamine <=> UDP-3-O-(3-hydroxytetradecanoyl)-N-acetylglucosamine. (3R)-3-Hydroxytetradecanoyl-[acyl-carrier protein] + UDP-N-acetyl-alpha-D-glucosamine <=> Acyl-carrier protein + UDP-3-O-(3-hydroxytetradecanoyl)-N-acetylglucosamine (R04567, EC 2.3.1.129). Catalysed by UDP-N-acetylglucosamine acyltransferase: lpxA (EC55989_0175).
2. UDP-3-O-(3-hydroxytetradecanoyl)-N-acetylglucosamine <=> UDP-3-O-(3-hydroxytetradecanoyl)-D-glucosamine. UDP-3-O-(3-hydroxytetradecanoyl)-N-acetylglucosamine + H2O <=> UDP-3-O-(3-hydroxytetradecanoyl)-D-glucosamine + Acetate (R04587, EC 3.5.1.108). Catalysed by UDP-3-O-[3-hydroxymyristoyl] N-acetylglucosamine deacetylase: lpxC (EC55989_0092).
3. UDP-3-O-(3-hydroxytetradecanoyl)-D-glucosamine <=> UDP-2,3-bis(3-hydroxytetradecanoyl)glucosamine. UDP-3-O-(3-hydroxytetradecanoyl)-D-glucosamine + (3R)-3-Hydroxytetradecanoyl-[acyl-carrier protein] <=> UDP-2,3-bis(3-hydroxytetradecanoyl)glucosamine + Acyl-carrier protein (R04550, EC 2.3.1.191). Catalysed by UDP-3-O-[3-hydroxymyristoyl] glucosamine N-acyltransferase: lpxD (EC55989_0173).
4. UDP-2,3-bis(3-hydroxytetradecanoyl)glucosamine <=> Lipid X. UDP-2,3-bis(3-hydroxytetradecanoyl)glucosamine + H2O <=> UMP + Lipid X (R04549, EC 3.6.1.54). Catalysed by UDP-2,3-diacylglucosamine hydrolase: lpxH (EC55989_0538).
5. UDP-2,3-bis(3-hydroxytetradecanoyl)glucosamine + Lipid X <=> Lipid A disaccharide. UDP-2,3-bis(3-hydroxytetradecanoyl)glucosamine + Lipid X <=> UDP + Lipid A disaccharide (R04606, EC 2.4.1.182). Catalysed by lipid-A-disaccharide synthase: lpxB (EC55989_0176).
6. Lipid A disaccharide <=> 2,3,2'3'-Tetrakis(3-hydroxytetradecanoyl)-D-glucosaminyl-1,6-beta-D-glucosamine 1,4'-bisphosphate. ATP + Lipid A disaccharide <=> ADP + 2,3,2'3'-Tetrakis(3-hydroxytetradecanoyl)-D-glucosaminyl-1,6-beta-D-glucosamine 1,4'-bisphosphate (R04657, EC 2.7.1.130). Catalysed by tetraacyldisaccharide 4'-kinase: lpxK (EC55989_0960).
7. 2,3,2'3'-Tetrakis(3-hydroxytetradecanoyl)-D-glucosaminyl-1,6-beta-D-glucosamine 1,4'-bisphosphate <=> 3-Deoxy-D-manno-octulosonyl-lipid IV(A). 2,3,2'3'-Tetrakis(3-hydroxytetradecanoyl)-D-glucosaminyl-1,6-beta-D-glucosamine 1,4'-bisphosphate + CMP-3-deoxy-D-manno-octulosonate <=> 3-Deoxy-D-manno-octulosonyl-lipid IV(A) + CMP (R04658, EC 2.4.99.12). Catalysed by 3-deoxy-D-manno-octulosonic-acid transferase: kdtA (EC55989_4097).
8. 3-Deoxy-D-manno-octulosonyl-lipid IV(A) <=> KDO2-lipid IVA. 3-Deoxy-D-manno-octulosonyl-lipid IV(A) + CMP-3-deoxy-D-manno-octulosonate <=> KDO2-lipid IVA + CMP (R05074, EC 2.4.99.13). Catalysed by 3-deoxy-D-manno-octulosonic-acid transferase: kdtA.
9. KDO2-lipid IVA <=> Lauroyl-KDO2-lipid IV(A). Dodecanoyl-[acyl-carrier protein] + KDO2-lipid IVA <=> Lauroyl-KDO2-lipid IV(A) + Acyl-carrier protein (R05146, EC 2.3.1.241). Catalysed by Kdo2-lipid IVA lauroyltransferase/acyltransferase: lpxL (EC55989_1168).
10. Lauroyl-KDO2-lipid IV(A) <=> KDO2-lipid A. Tetradecanoyl-[acp] + Lauroyl-KDO2-lipid IV(A) <=> KDO2-lipid A + Acyl-carrier protein (R05075, EC 2.3.1.243). Catalysed by lauroyl-Kdo2-lipid IVA myristoyltransferase: lpxM (EC55989_2034), msbB (EC55989_4949).

Glycolysis (Embden-Meyerhof pathway), glucose => pyruvate (module M00001, complete in this genome):
1. alpha-D-Glucose <=> alpha-D-Glucose 6-phosphate. ATP + alpha-D-Glucose <=> ADP + alpha-D-Glucose 6-phosphate (R01786, EC 2.7.1.2). Catalysed by glucokinase: glk (EC55989_2684).
2. alpha-D-Glucose 6-phosphate <=> D-Fructose 6-phosphate. Reaction R13199 (pgi), as in step 9 of module M00004.
3. D-Fructose 6-phosphate <=> D-Fructose 1,6-bisphosphate. ATP + D-Fructose 6-phosphate <=> ADP + D-Fructose 1,6-bisphosphate (R00756, EC 2.7.1.11). Catalysed by 6-phosphofructokinase 1: pfkA (EC55989_4394); 6-phosphofructokinase 2: pfkB (EC55989_1890).
4. D-Fructose 1,6-bisphosphate <=> Glycerone phosphate + D-Glyceraldehyde 3-phosphate (R01068, EC 4.1.2.13). Catalysed by fructose-bisphosphate aldolase, class II: fbaA (EC55989_3213); fructose-bisphosphate aldolase, class I: fbaB (EC55989_2352).
5. Glycerone phosphate <=> D-Glyceraldehyde 3-phosphate. D-Glyceraldehyde 3-phosphate <=> Glycerone phosphate (R01015, EC 5.3.1.1). Catalysed by triosephosphate isomerase (TIM): tpiA (EC55989_4397).
6. D-Glyceraldehyde 3-phosphate <=> 3-Phospho-D-glyceroyl phosphate. D-Glyceraldehyde 3-phosphate + Orthophosphate + NAD+ <=> 3-Phospho-D-glyceroyl phosphate + NADH + H+ (R01061, EC 1.2.1.12). Catalysed by glyceraldehyde 3-phosphate dehydrogenase (phosphorylating): gapC (EC55989_1547), gapA (EC55989_1948).
7. 3-Phospho-D-glyceroyl phosphate <=> 3-Phospho-D-glycerate. ATP + 3-Phospho-D-glycerate <=> ADP + 3-Phospho-D-glyceroyl phosphate (R01512, EC 2.7.2.3). Catalysed by phosphoglycerate kinase: pgk (EC55989_3214).
8. 3-Phospho-D-glycerate <=> 2-Phospho-D-glycerate. 2-Phospho-D-glycerate <=> 3-Phospho-D-glycerate (R01518, EC 5.4.2.11, 5.4.2.12). Catalysed by 2,3-bisphosphoglycerate-dependent phosphoglycerate mutase: gpmA (EC55989_0734); 2,3-bisphosphoglycerate-independent phosphoglycerate mutase: gpmI (EC55989_4079); 2,3-bisphosphoglycerate-dependent phosphoglycerate mutase: ytjC (EC55989_5057).
9. 2-Phospho-D-glycerate <=> Phosphoenolpyruvate. 2-Phospho-D-glycerate <=> Phosphoenolpyruvate + H2O (R00658, EC 4.2.1.11). Catalysed by enolase 1/2/3: eno (EC55989_3054).
10. Phosphoenolpyruvate <=> Pyruvate. ATP + Pyruvate <=> ADP + Phosphoenolpyruvate (R00200, EC 2.7.1.40). Catalysed by pyruvate kinase: pykF (EC55989_1843), pykA (EC55989_2033).

Lysine biosynthesis, succinyl-DAP pathway, aspartate => lysine (module M00016, complete in this genome):
1. L-Aspartate <=> 4-Phospho-L-aspartate. ATP + L-Aspartate <=> ADP + 4-Phospho-L-aspartate (R00480, EC 2.7.2.4). Catalysed by aspartate kinase: lysC (EC55989_4512); bifunctional aspartokinase / homoserine dehydrogenase 1: thrA (EC55989_0002); bifunctional aspartokinase / homoserine dehydrogenase 2: metL (EC55989_4422).
2. 4-Phospho-L-aspartate <=> L-Aspartate 4-semialdehyde. L-Aspartate 4-semialdehyde + Orthophosphate + NADP+ <=> 4-Phospho-L-aspartate + NADPH + H+ (R02291, EC 1.2.1.11). Catalysed by aspartate-semialdehyde dehydrogenase: asd (EC55989_3843).
3. L-Aspartate 4-semialdehyde <=> (2S,4S)-4-Hydroxy-2,3,4,5-tetrahydrodipicolinate. L-Aspartate 4-semialdehyde + Pyruvate <=> (2S,4S)-4-Hydroxy-2,3,4,5-tetrahydrodipicolinate + H2O (R10147, EC 4.3.3.7). Catalysed by 4-hydroxy-tetrahydrodipicolinate synthase: dapA (EC55989_2761).
4. (2S,4S)-4-Hydroxy-2,3,4,5-tetrahydrodipicolinate <=> 2,3,4,5-Tetrahydrodipicolinate. 2,3,4,5-Tetrahydrodipicolinate + NAD+ + H2O <=> (2S,4S)-4-Hydroxy-2,3,4,5-tetrahydrodipicolinate + NADH + H+ (R04198, EC 1.17.1.8). Catalysed by 4-hydroxy-tetrahydrodipicolinate reductase: dapB (EC55989_0030). Alternatively: 2,3,4,5-Tetrahydrodipicolinate + NADP+ + H2O <=> (2S,4S)-4-Hydroxy-2,3,4,5-tetrahydrodipicolinate + NADPH + H+ (R04199, EC 1.17.1.8). Catalysed by 4-hydroxy-tetrahydrodipicolinate reductase: dapB.
5. 2,3,4,5-Tetrahydrodipicolinate <=> N-Succinyl-2-L-amino-6-oxoheptanedioate. Succinyl-CoA + 2,3,4,5-Tetrahydrodipicolinate + H2O <=> CoA + N-Succinyl-2-L-amino-6-oxoheptanedioate (R04365, EC 2.3.1.117). Catalysed by 2,3,4,5-tetrahydropyridine-2,6-dicarboxylate N-succinyltransferase: dapD (EC55989_0159).
6. N-Succinyl-2-L-amino-6-oxoheptanedioate <=> N-Succinyl-LL-2,6-diaminoheptanedioate. N-Succinyl-LL-2,6-diaminoheptanedioate + 2-Oxoglutarate <=> N-Succinyl-2-L-amino-6-oxoheptanedioate + L-Glutamate (R04475, EC 2.6.1.17). Catalysed by acetylornithine/N-succinyldiaminopimelate aminotransferase: argD (EC55989_3765).
7. N-Succinyl-LL-2,6-diaminoheptanedioate <=> LL-2,6-Diaminoheptanedioate. N-Succinyl-LL-2,6-diaminoheptanedioate + H2O <=> Succinate + LL-2,6-Diaminoheptanedioate (R02734, EC 3.5.1.18). Catalysed by succinyl-diaminopimelate desuccinylase: dapE (EC55989_2752).
8. LL-2,6-Diaminoheptanedioate <=> meso-2,6-Diaminoheptanedioate (R02735, EC 5.1.1.7). Catalysed by diaminopimelate epimerase: dapF (EC55989_4283).
9. meso-2,6-Diaminoheptanedioate <=> L-Lysine. meso-2,6-Diaminoheptanedioate <=> L-Lysine + CO2 (R00451, EC 4.1.1.20). Catalysed by diaminopimelate decarboxylase: lysA (EC55989_3115).

Methionine biosynthesis, aspartate => homoserine => methionine (module M00017, complete in this genome):
1. L-Aspartate <=> 4-Phospho-L-aspartate. Reaction R00480 (lysC, thrA, metL), as in step 1 of module M00016.
2. 4-Phospho-L-aspartate <=> L-Aspartate 4-semialdehyde. Reaction R02291 (asd), as in step 2 of module M00016.
3. L-Aspartate 4-semialdehyde <=> L-Homoserine. L-Homoserine + NAD+ <=> L-Aspartate 4-semialdehyde + NADH + H+ (R01773, EC 1.1.1.3). Catalysed by bifunctional aspartokinase / homoserine dehydrogenase 1: thrA; bifunctional aspartokinase / homoserine dehydrogenase 2: metL. Alternatively: L-Homoserine + NADP+ <=> L-Aspartate 4-semialdehyde + NADPH + H+ (R01775, EC 1.1.1.3). Catalysed by bifunctional aspartokinase / homoserine dehydrogenase 1: thrA; bifunctional aspartokinase / homoserine dehydrogenase 2: metL.
4. L-Homoserine <=> O-Succinyl-L-homoserine. Succinyl-CoA + L-Homoserine <=> CoA + O-Succinyl-L-homoserine (R01777, EC 2.3.1.46). Catalysed by homoserine O-succinyltransferase/O-acetyltransferase: metA (EC55989_4498).
5. O-Succinyl-L-homoserine <=> L-Cystathionine. O-Succinyl-L-homoserine + L-Cysteine <=> L-Cystathionine + Succinate (R03260, EC 2.5.1.48). Catalysed by cystathionine gamma-synthase: metB (EC55989_4421).
6. From the product of step 3: L-Homoserine <=> O-Phospho-L-homoserine. ATP + L-Homoserine <=> ADP + O-Phospho-L-homoserine (R01771, EC 2.7.1.39). Catalysed by homoserine kinase: thrB (EC55989_0003).
7. O-Phospho-L-homoserine <=> L-Cystathionine. Reaction R13363. No gene is listed for this step.
8. L-Cystathionine <=> L-Homocysteine. L-Cystathionine + H2O <=> L-Homocysteine + Ammonia + Pyruvate (R01286, EC 4.4.1.13). Catalysed by cysteine-S-conjugate beta-lyase: metC (EC55989_3425); cysteine-S-conjugate beta-lyase: malY (EC55989_1789).
9. L-Homocysteine <=> L-Methionine. 5-Methyltetrahydrofolate + L-Homocysteine <=> Tetrahydrofolate + L-Methionine (R00946, EC 2.1.1.13). Catalysed by 5-methyltetrahydrofolate--homocysteine methyltransferase: metH (EC55989_4504). Alternatively: 5-Methyltetrahydropteroyltri-L-glutamate + L-Homocysteine <=> Tetrahydropteroyltri-L-glutamate + L-Methionine (R04405, EC 2.1.1.14). Catalysed by 5-methyltetrahydropteroyltriglutamate--homocysteine methyltransferase: metE (EC55989_4306).

Pimeloyl-ACP biosynthesis, BioC-BioH pathway, malonyl-ACP => pimeloyl-ACP (module M00572, complete in this genome):
1. Malonyl-[acyl-carrier protein] <=> Malonyl-[acp] methyl ester. S-Adenosyl-L-methionine + Malonyl-[acyl-carrier protein] <=> S-Adenosyl-L-homocysteine + Malonyl-[acp] methyl ester (R09543, EC 2.1.1.197). Catalysed by malonyl-CoA O-methyltransferase: bioC (EC55989_0820).
2. Malonyl-[acp] methyl ester <=> 3-Ketoglutaryl-[acp] methyl ester. Malonyl-[acp] methyl ester + Malonyl-[acyl-carrier protein] <=> 3-Ketoglutaryl-[acp] methyl ester + CO2 + Acyl-carrier protein (R10115, EC 2.3.1.179, 2.3.1.41). Catalysed by 3-oxoacyl-[acyl-carrier-protein] synthase I: fabB; 3-oxoacyl-[acyl-carrier-protein] synthase II: fabF.
3. 3-Ketoglutaryl-[acp] methyl ester <=> 3-Hydroxyglutaryl-[acp] methyl ester. 3-Ketoglutaryl-[acp] methyl ester + NADPH + H+ <=> 3-Hydroxyglutaryl-[acp] methyl ester + NADP+ (R10116, EC 1.1.1.100). Catalysed by 3-oxoacyl-[acyl-carrier protein] reductase: fabG.
4. 3-Hydroxyglutaryl-[acp] methyl ester <=> Enoylglutaryl-[acp] methyl ester. 3-Hydroxyglutaryl-[acp] methyl ester <=> Enoylglutaryl-[acp] methyl ester + H2O (R10117, EC 4.2.1.59). Catalysed by 3-hydroxyacyl-[acyl-carrier-protein] dehydratase: fabZ.
5. Enoylglutaryl-[acp] methyl ester <=> Glutaryl-[acp] methyl ester. Enoylglutaryl-[acp] methyl ester + NADPH + H+ <=> Glutaryl-[acp] methyl ester + NADP+ (R10118, EC 1.3.1.10). Catalysed by enoyl-[acyl-carrier protein] reductase I: fabI.
6. Glutaryl-[acp] methyl ester <=> 3-Ketopimeloyl-[acp] methyl ester. Glutaryl-[acp] methyl ester + Malonyl-[acyl-carrier protein] <=> 3-Ketopimeloyl-[acp] methyl ester + CO2 + Acyl-carrier protein (R10119, EC 2.3.1.179, 2.3.1.41). Catalysed by 3-oxoacyl-[acyl-carrier-protein] synthase I: fabB; 3-oxoacyl-[acyl-carrier-protein] synthase II: fabF.
7. 3-Ketopimeloyl-[acp] methyl ester <=> 3-Hydroxypimeloyl-[acp] methyl ester. 3-Ketopimeloyl-[acp] methyl ester + NADPH + H+ <=> 3-Hydroxypimeloyl-[acp] methyl ester + NADP+ (R10120, EC 1.1.1.100). Catalysed by 3-oxoacyl-[acyl-carrier protein] reductase: fabG.
8. 3-Hydroxypimeloyl-[acp] methyl ester <=> Enoylpimeloyl-[acp] methyl ester. 3-Hydroxypimeloyl-[acp] methyl ester <=> Enoylpimeloyl-[acp] methyl ester + H2O (R10121, EC 4.2.1.59). Catalysed by 3-hydroxyacyl-[acyl-carrier-protein] dehydratase: fabZ.
9. Enoylpimeloyl-[acp] methyl ester <=> Pimeloyl-[acyl-carrier protein] methyl ester. Enoylpimeloyl-[acp] methyl ester + NADPH + H+ <=> Pimeloyl-[acyl-carrier protein] methyl ester + NADP+ (R10122, EC 1.3.1.10). Catalysed by enoyl-[acyl-carrier protein] reductase I: fabI.
10. Pimeloyl-[acyl-carrier protein] methyl ester <=> Pimeloyl-[acyl-carrier protein]. Pimeloyl-[acyl-carrier protein] methyl ester + H2O <=> Pimeloyl-[acyl-carrier protein] + Methanol (R09725, EC 3.1.1.85). Catalysed by pimeloyl-[acyl-carrier protein] methyl ester esterase: bioH (EC55989_3820).

Riboflavin biosynthesis, plants and bacteria, GTP => riboflavin/FMN/FAD (module M00125, complete in this genome):
1. GTP <=> 2,5-Diamino-6-(5-phospho-D-ribosylamino)pyrimidin-4(3H)-one. GTP + 4 H2O <=> Formate + 2,5-Diamino-6-(5-phospho-D-ribosylamino)pyrimidin-4(3H)-one + 2 Orthophosphate (R00425, EC 3.5.4.25). Catalysed by GTP cyclohydrolase II: ribA (EC55989_1438).
2. 2,5-Diamino-6-(5-phospho-D-ribosylamino)pyrimidin-4(3H)-one <=> 5-Amino-6-(5'-phosphoribosylamino)uracil. 2,5-Diamino-6-(5-phospho-D-ribosylamino)pyrimidin-4(3H)-one + H2O <=> 5-Amino-6-(5'-phosphoribosylamino)uracil + Ammonia (R03459, EC 3.5.4.26). Catalysed by diaminohydroxyphosphoribosylaminopyrimidine deaminase / 5-amino-6-(5-phosphoribosylamino)uracil reductase: ribD (EC55989_0424).
3. 5-Amino-6-(5'-phosphoribosylamino)uracil <=> 5-Amino-6-(5'-phospho-D-ribitylamino)uracil. 5-Amino-6-(5'-phospho-D-ribitylamino)uracil + NADP+ <=> 5-Amino-6-(5'-phosphoribosylamino)uracil + NADPH + H+ (R03458, EC 1.1.1.193). Catalysed by diaminohydroxyphosphoribosylaminopyrimidine deaminase / 5-amino-6-(5-phosphoribosylamino)uracil reductase: ribD.
4. 5-Amino-6-(5'-phospho-D-ribitylamino)uracil <=> 5-Amino-6-(1-D-ribitylamino)uracil. 5-Amino-6-(5'-phospho-D-ribitylamino)uracil + H2O <=> 5-Amino-6-(1-D-ribitylamino)uracil + Orthophosphate (R07280, EC 3.1.3.104). Catalysed by FMN hydrolase / 5-amino-6-(5-phospho-D-ribitylamino)uracil phosphatase: ybjI (EC55989_0889); FMN hydrolase / 5-amino-6-(5-phospho-D-ribitylamino)uracil phosphatase: yigB (EC55989_4286).
5. New starting compound: D-Ribulose 5-phosphate <=> L-3,4-Dihydroxybutan-2-one 4-phosphate. D-Ribulose 5-phosphate <=> L-3,4-Dihydroxybutan-2-one 4-phosphate + Formate (R07281, EC 4.1.99.12). Catalysed by 3,4-dihydroxy 2-butanone 4-phosphate synthase: ribB (EC55989_3457).
6. 5-Amino-6-(1-D-ribitylamino)uracil + L-3,4-Dihydroxybutan-2-one 4-phosphate <=> 6,7-Dimethyl-8-(D-ribityl)lumazine. 5-Amino-6-(1-D-ribitylamino)uracil + L-3,4-Dihydroxybutan-2-one 4-phosphate <=> 6,7-Dimethyl-8-(D-ribityl)lumazine + 2 H2O + Orthophosphate (R04457, EC 2.5.1.78). Catalysed by 6,7-dimethyl-8-ribityllumazine synthase: ribE (EC55989_0425).
7. 6,7-Dimethyl-8-(D-ribityl)lumazine <=> Riboflavin. 2 6,7-Dimethyl-8-(D-ribityl)lumazine <=> Riboflavin + 5-Amino-6-(1-D-ribitylamino)uracil (R00066, EC 2.5.1.9). Catalysed by riboflavin synthase: ribC (EC55989_1830).
8. Riboflavin <=> FMN. ATP + Riboflavin <=> ADP + FMN (R00549, EC 2.7.1.26). Catalysed by riboflavin kinase / FMN adenylyltransferase: ribF (EC55989_0024).
9. FMN <=> FAD. ATP + FMN <=> Diphosphate + FAD (R00161, EC 2.7.7.2). Catalysed by riboflavin kinase / FMN adenylyltransferase: ribF.

Menaquinone biosynthesis, chorismate (+ polyprenyl-PP) => menaquinol (module M00116, complete in this genome):
1. Chorismate <=> Isochorismate (R01717, EC 5.4.4.2). Catalysed by isochorismate synthase: entC (EC55989_0585); menaquinone-specific isochorismate synthase: menF (EC55989_2513).
2. Isochorismate <=> 2-Succinyl-5-enolpyruvyl-6-hydroxy-3-cyclohexene-1-carboxylate. Isochorismate + 2-Oxoglutarate <=> 2-Succinyl-5-enolpyruvyl-6-hydroxy-3-cyclohexene-1-carboxylate + CO2 (R08165, EC 2.2.1.9). Catalysed by 2-succinyl-5-enolpyruvyl-6-hydroxy-3-cyclohexene-1-carboxylate synthase: menD (EC55989_2512).
3. 2-Succinyl-5-enolpyruvyl-6-hydroxy-3-cyclohexene-1-carboxylate <=> (1R,6R)-6-Hydroxy-2-succinylcyclohexa-2,4-diene-1-carboxylate. 2-Succinyl-5-enolpyruvyl-6-hydroxy-3-cyclohexene-1-carboxylate <=> (1R,6R)-6-Hydroxy-2-succinylcyclohexa-2,4-diene-1-carboxylate + Pyruvate (R08166, EC 4.2.99.20). Catalysed by 2-succinyl-6-hydroxy-2,4-cyclohexadiene-1-carboxylate synthase: yfbB (EC55989_2511).
4. (1R,6R)-6-Hydroxy-2-succinylcyclohexa-2,4-diene-1-carboxylate <=> 2-Succinylbenzoate. 2-Succinylbenzoate + H2O <=> (1R,6R)-6-Hydroxy-2-succinylcyclohexa-2,4-diene-1-carboxylate (R04031, EC 4.2.1.113). Catalysed by o-succinylbenzoate synthase: menC (EC55989_2509).
5. 2-Succinylbenzoate <=> 2-Succinylbenzoyl-CoA. ATP + 2-Succinylbenzoate + CoA <=> AMP + Diphosphate + 2-Succinylbenzoyl-CoA (R04030, EC 6.2.1.26). Catalysed by o-succinylbenzoate---CoA ligase: menE (EC55989_2508).
6. 2-Succinylbenzoyl-CoA <=> 1,4-Dihydroxy-2-naphthoyl-CoA. 2-Succinylbenzoyl-CoA <=> 1,4-Dihydroxy-2-naphthoyl-CoA + H2O (R07263, EC 4.1.3.36). Catalysed by naphthoate synthase: menB (EC55989_2510).
7. 1,4-Dihydroxy-2-naphthoyl-CoA <=> 1,4-Dihydroxy-2-naphthoate. 1,4-Dihydroxy-2-naphthoyl-CoA + H2O <=> 1,4-Dihydroxy-2-naphthoate + CoA (R07262, EC 3.1.2.28). Catalysed by 1,4-dihydroxy-2-naphthoyl-CoA hydrolase: ydiI (EC55989_1853).
8. 1,4-Dihydroxy-2-naphthoate + all-trans-Polyprenyl diphosphate <=> Demethylmenaquinol. all-trans-Polyprenyl diphosphate + 1,4-Dihydroxy-2-naphthoate <=> Demethylmenaquinol + Diphosphate + CO2 (R10757, EC 2.5.1.74). Catalysed by 1,4-dihydroxy-2-naphthoate polyprenyltransferase: menA (EC55989_4408).
